AGORA 1.03 Haemophilus parainfluenzae T3T1: Glutamate metabolism
Organism: Haemophilus parainfluenzae T3T1
6 reactions and 4 genes.

1. glutamate racemase (GLUR), EC 5.1.1.3
   D-Glutamate <-> L-glutamate(1-)  (cytosol)
   Genes: 862965.3.peg.1989

2. L-Alanine Transaminase (ALATA_L), EC 2.6.1.2
   2-Oxoglutarate + L-alanine <-> L-glutamate(1-) + pyruvate  (cytosol)

3. Glutamine Synthetase (GLNS), EC 6.3.1.2
   ATP + L-glutamate(1-) + Ammonium -> ADP + L-glutamine + H+ + phosphate  (cytosol)
   Genes: 862965.3.peg.288

4. glutamate dehydrogenase (NADP) (GLUDy), EC 1.4.1.13, 1.4.1.3, 1.4.1.4
   L-glutamate(1-) + H2O + NADP+ <-> 2-Oxoglutarate + H+ + NADPH + Ammonium  (cytosol)
   Genes: 862965.3.peg.208

5. 1-pyrroline-5-carboxylate dehydrogenase (P5CD), EC 1.2.1.88, 1.5.1.12
   1-Pyrroline-5-carboxylate + 2 H2O + NAD+ -> L-glutamate(1-) + H+ + NADH  (cytosol)
   Genes: g.3441.peg.1338

6. 1-pyrroline-5-carboxylate dehydrogenase (PUTA3), EC 1.2.1.88, 1.5.1.12
   L-Glutamate 5-semialdehyde + H2O + NAD+ -> L-glutamate(1-) + 2 H+ + NADH  (cytosol)
   Genes: g.3441.peg.1338

Genes: 862965.3.peg.288, 862965.3.peg.208, 862965.3.peg.1989, g.3441.peg.1338